Pathway: Teichoic acid biosynthesis - Bifidobacterium animalis subsp. animalis ATCC 25527
KEGG pathway bni00552
Organism: Bifidobacterium animalis subsp. animalis ATCC 25527 (Prokaryotes > Bacteria > Actinomycetota > Bifidobacterium)
Projected from a reference pathway through KEGG orthologs, so not all of it need apply to this organism.
Class: Metabolism > Glycan biosynthesis and metabolism

Teichoic acids (TAs) are a class of cell surface glycopolymers found in the cell wall of Gram-positive bacteria. They are anionic polymers consisting of glycerol phosphate (GroP) or ribitol phosphate (RboP) repeat units linked by phosphodiester bonds. There are two types of teichoic acids: wall teichoic acid (WTA), which is attached to peptidoglycan by a disaccharide linkage unit, and lipoteichoic acid (LTA), which is attached to the plasma membrane by the Glc-DAG anchor. The repat units of both WTA and LTA may further be modified by glycosyl residues and/or D-alanine esters, generating structural variations.

[Reactions]
di-trans,poly-cis-Undecaprenyl diphosphate => di-trans,poly-cis-Undecaprenyl phosphate. di-trans,poly-cis-Undecaprenyl diphosphate + H2O <=> di-trans,poly-cis-Undecaprenyl phosphate + Orthophosphate (R05627, EC 3.6.1.27). Catalysed by undecaprenyl-diphosphatase: BANAN_04145; undecaprenyl-diphosphatase: BANAN_00865.
UDP-N-acetyl-D-glucosamine + di-trans,poly-cis-Undecaprenyl phosphate => N-Acetyl-alpha-D-glucosaminyl-diphospho-ditrans,octacis-undecaprenol. UDP-N-acetyl-D-glucosamine + di-trans,poly-cis-Undecaprenyl phosphate <=> N-Acetyl-alpha-D-glucosaminyl-diphospho-ditrans,octacis-undecaprenol + UMP (R12859, EC 2.7.8.33). Catalysed by UDP-GlcNAc:undecaprenyl-phosphate/decaprenyl-phosphate GlcNAc-1-phosphate transferase: BANAN_02680.

[Compounds on the reference map, across all species]
UDP-N-acetyl-alpha-D-glucosamine; Choline; D-Alanine; CDP-choline; Phosphatidylglycerol; CDP-glycerol; Choline phosphate; 1,2-Diacyl-sn-glycerol; CDP-ribitol; di-trans,poly-cis-Undecaprenyl diphosphate; UDP-2-acetamido-4-dehydro-2,6-dideoxyglucose; di-trans,poly-cis-Undecaprenyl phosphate; N-Acetyl-beta-D-mannosaminyl-(1->4)-N-acetyl-alpha-D-glucosaminyl-diphospho-ditrans,octacis-undecaprenol; UDP-D-glucose; UDP-D-galactose; UDP-N-acetyl-D-glucosamine; UDP-N-acetyl-D-galactosamine; UDP-N-acetyl-D-mannosamine; beta-GlcNAc-P-undecaprenol; N-Acetyl-alpha-D-glucosaminyl-diphospho-ditrans,octacis-undecaprenol; 4-O-[(2R)-1-Glycerophospho]-N-acetyl-beta-D-mannosaminyl-(1->4)-N-acetyl-alpha-D-glucosaminyl-diphospho-ditrans,octacis-undecaprenol; PolyGroP-WTA; alpha-Glycosylated WTA; Und-PP-GlcNAc-ManNAc-GroP-RboP; PolyRboP-WTA; beta-Glycosylated WTA; (Ala)1 (Glc)1 (GlcNAc)1 (Gro)1 (ManNAc)1 (Rib-ol)2 (*)1 (P)3 (PP-Und)1; (GlcNAc)1 (Gro)2 (ManNAc)1 (P)2 (PP-Und)1; (GlcNAc)1 (Gro)2 (ManNAc)1 (Rib-ol)1 (*)1 (P)3 (PP-Und)1; alpha-O-GlcNAcylated WTA; (Ala)1 (GlcNAc)2 (Gro)2 (ManNAc)1 (Rib-ol)1 (*)1 (P)3 (PP-Und)1; beta-O-GlcNAcylated WTA; (Ala)1 (GlcNAc)2 (Gro)2 (ManNAc)1 (Rib-ol)1 (*)1 (P)3 (PP-Und)1; (GlcNAc)2 (Gro)2 (ManNAc)1 (Rib-ol)1 (*)1 (P)3 (PP-Und)1; (Ala)1 (GlcNAc)2 (Gro)2 (ManNAc)1 (Rib-ol)1 (*)1 (P)3 (PP-Und)1; (Ala)1 (Glc)1 (GlcNAc)1 (Gro)2 (ManNAc)1 (*)1 (P)2 (PP-Und)1; beta-Glc-DAG; Glc2-DAG; GroP-Glc2DAG; Polyglycerolphosphate lipoteichoic acid; (DAG)1 (Glc)2 (GlcNAc)1 (Gro)2 (*)1 (P)2; (Ala)1 (DAG)1 (Glc)2 (GlcNAc)1 (Gro)2 (*)1 (P)2; alpha-Glc-DAG; GalGlc-DAG; GroP-Gal-Glc-DAG; Polyglycerolphosphate lipoteichoic acid; Und-P-Gal; (DAG)1 (Gal)2 (Glc)1 (Gro)2 (*)1 (P)2; (Ala)1 (DAG)1 (Gal)2 (Glc)1 (Gro)2 (*)1 (P)2; UDP-AATGal; (FucNAc4N)1 (PP-Und)1; (FucNAc4N)1 (Glc)1 (PP-Und)1; (FucNAc4N)1 (Glc)1 (Rib-ol)1 (P)1 (PP-Und)1; (FucNAc4N)1 (GalNAc)1 (Glc)1 (Rib-ol)1 (P)1 (PP-Und)1; (FucNAc4N)1 (GalNAc)2 (Glc)1 (Rib-ol)1 (P)1 (PP-Und)1; (Cho)1 (FucNAc4N)1 (GalNAc)2 (Glc)1 (Rib-ol)1 (P)2 (PP-Und)1; (Cho)2 (FucNAc4N)1 (GalNAc)2 (Glc)1 (Rib-ol)1 (P)3 (PP-Und)1; (Cho)4 (FucNAc4N)2 (GalNAc)4 (Glc)2 (Rib-ol)2 (*)1 (P)6 (PP-Und)1; (Cho)4 (DAG)1 (FucNAc4N)2 (GalNAc)4 (Glc)3 (Rib-ol)2 (*)1 (P)6

[Related pathways]
Glycerolipid metabolism; Terpenoid backbone biosynthesis
